# Cationic antimicrobial peptide (CAMP) resistance - Streptomyces sp. S6
KEGG pathway stry01503
Organism: Streptomyces sp. S6 (Prokaryotes > Bacteria > Actinomycetota > Streptomyces)
The steps and any description are KEGG's general ones. This genome's genes are matched to them by orthology.
Class: Human Diseases > Drug resistance: antimicrobial

Genes:
* EQG64_08425: N-acetylmuramoyl-L-alanine amidase [K01448; EC 3.5.1.28]
* EQG64_17080: peptidylprolyl isomerase [K03767; EC 5.2.1.8]
